One subsystem of Lactobacillus plantarum strain RI-408 (Tjmoutinho/Lactobacillus), a genome-scale metabolic model of Lactiplantibacillus plantarum: 3 reactions and 5 genes.
The model file names no subsystems; reactions are grouped by the subsystem or pathway that their identifiers have in BiGG, VMH, KEGG or MetaCyc, so a group may be only a fragment of its pathway.

reaction | equation | compartment | EC | gene rule | PMID
4-hydroxy-5-phenyltetrahydro-1,3-oxazin-2-one:NAD+ oxidoreductase | NAD + 4-Hydroxy-5-phenyltetrahydro-1,3-oxazin-2-one <-> NADH + H+ + 5-Phenyl-1,3-oxazinane-2,4-dione | cytosol | 1.1.1.1 | 1590_._366_._peg_._1015 or 1590_._366_._peg_._1885 or 1590_._366_._peg_._2932 or 1590_._366_._peg_._2947 or 1590_._366_._peg_._872 | -
alcophosphamide:NAD+ oxidoreductase | NADH + H+ + Aldophosphamide <-> NAD + Alcophosphamide | cytosol | 1.1.1.1 | 1590_._366_._peg_._1015 or 1590_._366_._peg_._1885 or 1590_._366_._peg_._2932 or 1590_._366_._peg_._2947 or 1590_._366_._peg_._872 | -
2-phenyl-1,3-propanediol monocarbamate:NAD+ oxidoreductase | NAD + 2-Phenyl-1,3-propanediol monocarbamate <-> NADH + H+ + 3-Carbamoyl-2-phenylpropionaldehyde | cytosol | 1.1.1.1 | 1590_._366_._peg_._1015 or 1590_._366_._peg_._1885 or 1590_._366_._peg_._2932 or 1590_._366_._peg_._2947 or 1590_._366_._peg_._872 | -

Subsystem: Drug metabolism - cytochrome P450